Cardiolipin Biosynthesis CL(15:0/17:0/21:0/22:0) (SMP0279374)

Organism: Mus musculus
Category: Metabolite Pathway / Metabolic

Summary
Cardiolipin (CL) is an important component of the inner mitochondrial membrane where it constitutes about 20% of the total lipid composition. It is essential for the optimal function of numerous enzymes that are involved in mitochondrial energy metabolism (Wikipedia). Cardiolipin biosynthesis occurs mainly in the mitochondria, but there also exists an alternative synthesis route for CDP-diacylglycerol that takes place in the endoplasmic reticulum. This second route may supplement this pathway. All membrane-localized enzymes are coloured dark green in the image. First, dihydroxyacetone phosphate (or glycerone phosphate) from glycolysis is used by the cytosolic enzyme glycerol-3-phosphate dehydrogenase [NAD(+)] to synthesize sn-glycerol 3-phosphate. Second, the mitochondrial outer membrane enzyme glycerol-3-phosphate acyltransferase esterifies an acyl-group to the sn-1 position of sn-glycerol 3-phosphate to form 1-acyl-sn-glycerol 3-phosphate (lysophosphatidic acid or LPA). Third, the enzyme 1-acyl-sn-glycerol-3-phosphate acyltransferase converts LPA into phosphatidic acid (PA or 1,2-diacyl-sn-glycerol 3-phosphate) by esterifying an acyl-group to the sn-2 position of the glycerol backbone. PA is then transferred to the inner mitochondrial membrane to continue cardiolipin synthesis. Fourth, magnesium-dependent phosphatidate cytidylyltransferase catalyzes the conversion of PA into CDP-diacylglycerol. Fifth, CDP-diacylglycerol--glycerol-3-phosphate 3-phosphatidyltransferase synthesizes phosphatidylglycerophosphate (PGP). Sixth, phosphatidylglycerophosphatase and protein-tyrosine phosphatase dephosphorylates PGP to form phosphatidylglycerol (PG). Last, cardiolipin synthase catalyzes the synthesis of cardiolipin by transferring a phosphatidyl group from a second CDP-diacylglycerol to PG. It requires a divalent metal cation cofactor.

References
PMID 3027100, PMID 3755721, PMID 3015943, PMID 1721057, PMID 16682971, PMID 16141072